Reactions with no subsystem in an organism that the file does not name (part 4 of 6)
Subsystem of ecMouseGEM (ecModels, model), a genome-scale metabolic model of an organism that the file does not name. It holds 3021 reactions and 3011 genes.

- → prot_Q7TT50 in the cytosol. prot_Q7TT50_exchange, encoded by Cdc42bpb.
- → prot_Q80SW1 in the cytosol. prot_Q80SW1_exchange, encoded by Ahcyl1.
- → prot_Q80SY4 in the cytosol. prot_Q80SY4_exchange, encoded by Mib1.
- → prot_Q80TA1 in the cytosol. prot_Q80TA1_exchange, encoded by Selenoi.
- → prot_Q80TA6 in the cytosol. prot_Q80TA6_exchange, encoded by Mtmr12.
- → prot_Q80TE3 in the cytosol. prot_Q80TE3_exchange, encoded by Marchf4.
- → prot_Q80TL1 in the cytosol. prot_Q80TL1_exchange, encoded by Adcy2.
- → prot_Q80TN5 in the cytosol. prot_Q80TN5_exchange, encoded by Zdhhc17.
- → prot_Q80TP3 in the cytosol. prot_Q80TP3_exchange, encoded by Ubr5.
- → prot_Q80TQ2 in the cytosol. prot_Q80TQ2_exchange, encoded by Cyld.
- → prot_Q80TZ3 in the cytosol. prot_Q80TZ3_exchange, encoded by Dnajc6.
- → prot_Q80U04 in the cytosol. prot_Q80U04_exchange, encoded by Pja2.
- → prot_Q80U87 in the cytosol. prot_Q80U87_exchange, encoded by Usp8.
- → prot_Q80U93 in the cytosol. prot_Q80U93_exchange, encoded by Nup214.
- → prot_Q80U95 in the cytosol. prot_Q80U95_exchange, encoded by Ube3c.
- → prot_Q80UE6 in the cytosol. prot_Q80UE6_exchange, encoded by Wnk4.
- → prot_Q80UG1 in the cytosol. prot_Q80UG1_exchange, encoded by Fads6.
- → prot_Q80UJ9 in the cytosol. prot_Q80UJ9_exchange, encoded by Setmar.
- → prot_Q80UM3 in the cytosol. prot_Q80UM3_exchange, encoded by Naa15.
- → prot_Q80UM7 in the cytosol. prot_Q80UM7_exchange, encoded by Mogs.
- → prot_Q80UN9 in the cytosol. prot_Q80UN9_exchange, encoded by Trit1.
- → prot_Q80UP3 in the cytosol. prot_Q80UP3_exchange, encoded by Dgkz.
- → prot_Q80UV9 in the cytosol. prot_Q80UV9_exchange, encoded by Taf1.
- → prot_Q80UW0 in the cytosol. prot_Q80UW0_exchange, encoded by Hs6st2.
- → prot_Q80UW5 in the cytosol. prot_Q80UW5_exchange, encoded by Cdc42bpg.
- → prot_Q80UW8 in the cytosol. prot_Q80UW8_exchange, encoded by Polr2e.
- → prot_Q80V26 in the cytosol. prot_Q80V26_exchange, encoded by Bpnt2.
- → prot_Q80V53 in the cytosol. prot_Q80V53_exchange, encoded by Chst14.
- → prot_Q80V72 in the cytosol. prot_Q80V72_exchange, encoded by Ip6k2.
- → prot_Q80VA0 in the cytosol. prot_Q80VA0_exchange, encoded by Galnt7.
- → prot_Q80VQ0 in the cytosol. prot_Q80VQ0_exchange, encoded by Aldh3b1.
- → prot_Q80VV3 in the cytosol. prot_Q80VV3_exchange, encoded by Eif4ebp3.
- → prot_Q80W40 in the cytosol. prot_Q80W40_exchange, encoded by Acsm4.
- → prot_Q80W54 in the cytosol. prot_Q80W54_exchange, encoded by Zmpste24.
- → prot_Q80W94 in the cytosol. prot_Q80W94_exchange, encoded by Mogat2.
- → prot_Q80WB5 in the cytosol. prot_Q80WB5_exchange, encoded by Wdyhv1.
- → prot_Q80WC9 in the cytosol. prot_Q80WC9_exchange, encoded by Aasdh.
- → prot_Q80WK2 in the cytosol. prot_Q80WK2_exchange, encoded by Slc51b.
- → prot_Q80WQ4 in the cytosol. prot_Q80WQ4_exchange, encoded by Trmt9b.
- → prot_Q80WS3 in the cytosol. prot_Q80WS3_exchange, encoded by Fbll1.
- → prot_Q80WV3 in the cytosol. prot_Q80WV3_exchange, encoded by Chst2.
- → prot_Q80X41 in the cytosol. prot_Q80X41_exchange, encoded by Vrk1.
- → prot_Q80X89 in the cytosol. prot_Q80X89_exchange, encoded by Ugt2a1.
- → prot_Q80XI4 in the cytosol. prot_Q80XI4_exchange, encoded by Pip4k2b.
- → prot_Q80XI6 in the cytosol. prot_Q80XI6_exchange, encoded by Map3k11.
- → prot_Q80XL1 in the cytosol. prot_Q80XL1_exchange, encoded by Cblc.
- → prot_Q80XL6 in the cytosol. prot_Q80XL6_exchange, encoded by Acad11.
- → prot_Q80XN0 in the cytosol. prot_Q80XN0_exchange, encoded by Bdh1.
- → prot_Q80XP9 in the cytosol. prot_Q80XP9_exchange, encoded by Wnk3.
- → prot_Q80XR2 in the cytosol. prot_Q80XR2_exchange, encoded by Atp2c1.
- → prot_Q80Y20 in the cytosol. prot_Q80Y20_exchange, encoded by Alkbh8.
- → prot_Q80Y86 in the cytosol. prot_Q80Y86_exchange, encoded by Mapk15.
- → prot_Q80YE4 in the cytosol. prot_Q80YE4_exchange, encoded by Aatk.
- → prot_Q80YE7 in the cytosol. prot_Q80YE7_exchange, encoded by Dapk1.
- → prot_Q80YP0 in the cytosol. prot_Q80YP0_exchange, encoded by Cdk3.
- → prot_Q80YV4 in the cytosol. prot_Q80YV4_exchange, encoded by Pank4.
- → prot_Q80Z37 in the cytosol. prot_Q80Z37_exchange, encoded by Topors.
- → prot_Q80ZI6 in the cytosol. prot_Q80ZI6_exchange, encoded by Lrsam1.
- → prot_Q80ZM8 in the cytosol. prot_Q80ZM8_exchange, encoded by Crls1.
- → prot_Q80ZN9 in the cytosol. prot_Q80ZN9_exchange, encoded by Cox6b2.
- → prot_Q80ZW0 in the cytosol. prot_Q80ZW0_exchange, encoded by Stk35.
- → prot_Q810K3 in the cytosol. prot_Q810K3_exchange, encoded by Sgpp2.
- → prot_Q810L3 in the cytosol. prot_Q810L3_exchange, encoded by Chfr.
- → prot_Q810M5 in the cytosol. prot_Q810M5_exchange, encoded by Zdhhc19.
- → prot_Q810P3 in the cytosol. prot_Q810P3_exchange, encoded by Cdkn3.
- → prot_Q811B1 in the cytosol. prot_Q811B1_exchange, encoded by Xylt1.
- → prot_Q811J3 in the cytosol. prot_Q811J3_exchange, encoded by Ireb2.
- → prot_Q811L6 in the cytosol. prot_Q811L6_exchange, encoded by Mast4.
- → prot_Q811Q9 in the cytosol. prot_Q811Q9_exchange, encoded by Pcyt1b.
- → prot_Q811W2 in the cytosol. prot_Q811W2_exchange, encoded by Cyp26b1.
- → prot_Q812C9 in the cytosol. prot_Q812C9_exchange, encoded by Aoc2.
- → prot_Q812F3 in the cytosol. prot_Q812F3_exchange, encoded by Hyal5.
- → prot_Q812F8 in the cytosol. prot_Q812F8_exchange, encoded by Mgat4b.
- → prot_Q812G0 in the cytosol. prot_Q812G0_exchange, encoded by Mgat4a.
- → prot_Q8BFP9 in the cytosol. prot_Q8BFP9_exchange, encoded by Pdk1.
- → prot_Q8BFR4 in the cytosol. prot_Q8BFR4_exchange, encoded by Gns.
- → prot_Q8BFR5 in the cytosol. prot_Q8BFR5_exchange, encoded by Tufm.
- → prot_Q8BFV3 in the cytosol. prot_Q8BFV3_exchange, encoded by Dusp4.
- → prot_Q8BFW4 in the cytosol. prot_Q8BFW4_exchange, encoded by Trim65.
- → prot_Q8BFX1 in the cytosol. prot_Q8BFX1_exchange, encoded by Rnf187.
- → prot_Q8BFZ1 in the cytosol. prot_Q8BFZ1_exchange, encoded by Tecrl.
- → prot_Q8BFZ6 in the cytosol. prot_Q8BFZ6_exchange, encoded by Gm9745.
- → prot_Q8BG02 in the cytosol. prot_Q8BG02_exchange, encoded by Ppp2r2c.
- → prot_Q8BG07 in the cytosol. prot_Q8BG07_exchange, encoded by Pld4.
- → prot_Q8BG15 in the cytosol. prot_Q8BG15_exchange, encoded by Ctdspl2.
- → prot_Q8BG28 in the cytosol. prot_Q8BG28_exchange, encoded by B3galnt2.
- → prot_Q8BG47 in the cytosol. prot_Q8BG47_exchange, encoded by Rnf152.
- → prot_Q8BG48 in the cytosol. prot_Q8BG48_exchange, encoded by Stk17b.
- → prot_Q8BG54 in the cytosol. prot_Q8BG54_exchange, encoded by Sptlc3.
- → prot_Q8BG71 in the cytosol. prot_Q8BG71_exchange, encoded by Trmt12.
- → prot_Q8BGA8 in the cytosol. prot_Q8BGA8_exchange, encoded by Acsm5.
- → prot_Q8BGB7 in the cytosol. prot_Q8BGB7_exchange, encoded by Enoph1.
- → prot_Q8BGC4 in the cytosol. prot_Q8BGC4_exchange, encoded by Zadh2.
- → prot_Q8BGD5 in the cytosol. prot_Q8BGD5_exchange, encoded by Cpt1c.
- → prot_Q8BGJ0 in the cytosol. prot_Q8BGJ0_exchange, encoded by Zdhhc15.
- → prot_Q8BGN3 in the cytosol. prot_Q8BGN3_exchange, encoded by Enpp6.
- → prot_Q8BGQ4 in the cytosol. prot_Q8BGQ4_exchange, encoded by Pomt2.
- → prot_Q8BGQ7 in the cytosol. prot_Q8BGQ7_exchange, encoded by Aars.
- → prot_Q8BGR9 in the cytosol. prot_Q8BGR9_exchange, encoded by Ublcp1.
- → prot_Q8BGS7 in the cytosol. prot_Q8BGS7_exchange, encoded by Cept1.
- → prot_Q8BGT5 in the cytosol. prot_Q8BGT5_exchange, encoded by Gpt2.
- → prot_Q8BGT9 in the cytosol. prot_Q8BGT9_exchange, encoded by Galnt12.
- → prot_Q8BGW6 in the cytosol. prot_Q8BGW6_exchange, encoded by Stk32a.
- → prot_Q8BGY6 in the cytosol. prot_Q8BGY6_exchange, encoded by B3gnt5.
- → prot_Q8BH00 in the cytosol. prot_Q8BH00_exchange, encoded by Aldh8a1.
- → prot_Q8BH04 in the cytosol. prot_Q8BH04_exchange, encoded by Pck2.
- → prot_Q8BH61 in the cytosol. prot_Q8BH61_exchange, encoded by F13a1.
- → prot_Q8BH69 in the cytosol. prot_Q8BH69_exchange, encoded by Sephs1.
- → prot_Q8BH74 in the cytosol. prot_Q8BH74_exchange, encoded by Nup107.
- → prot_Q8BH75 in the cytosol. prot_Q8BH75_exchange, encoded by Rnf41.
- → prot_Q8BH95 in the cytosol. prot_Q8BH95_exchange, encoded by Echs1.
- → prot_Q8BH98 in the cytosol. prot_Q8BH98_exchange, encoded by Mboat1.
- → prot_Q8BHA9 in the cytosol. prot_Q8BHA9_exchange, encoded by Pxylp1.
- → prot_Q8BHC9 in the cytosol. prot_Q8BHC9_exchange, encoded by Fut11.
- → prot_Q8BHF7 in the cytosol. prot_Q8BHF7_exchange, encoded by Pgs1.
- → prot_Q8BHI7 in the cytosol. prot_Q8BHI7_exchange, encoded by Elovl5.
- → prot_Q8BHJ5 in the cytosol. prot_Q8BHJ5_exchange, encoded by Tbl1xr1.
- → prot_Q8BHN0 in the cytosol. prot_Q8BHN0_exchange, encoded by Ppm1l.
- → prot_Q8BHN3 in the cytosol. prot_Q8BHN3_exchange, encoded by Ganab.
- → prot_Q8BHT6 in the cytosol. prot_Q8BHT6_exchange, encoded by B3glct.
- → prot_Q8BI55 in the cytosol. prot_Q8BI55_exchange, encoded by Dyrk4.
- → prot_Q8BI84 in the cytosol. prot_Q8BI84_exchange, encoded by Mia3.
- → prot_Q8BIG7 in the cytosol. prot_Q8BIG7_exchange, encoded by Comtd1.
- → prot_Q8BIH0 in the cytosol. prot_Q8BIH0_exchange, encoded by Sap130.
- → prot_Q8BIW1 in the cytosol. prot_Q8BIW1_exchange, encoded by Prune1.
- → prot_Q8BJ48 in the cytosol. prot_Q8BJ48_exchange, encoded by Nagpa.
- → prot_Q8BJ52 in the cytosol. prot_Q8BJ52_exchange, encoded by Plppr5.
- → prot_Q8BJ56 in the cytosol. prot_Q8BJ56_exchange, encoded by Pnpla2.
- → prot_Q8BJ64 in the cytosol. prot_Q8BJ64_exchange, encoded by Chdh.
- → prot_Q8BJ71 in the cytosol. prot_Q8BJ71_exchange, encoded by Nup93.
- → prot_Q8BJQ2 in the cytosol. prot_Q8BJQ2_exchange, encoded by Usp1.
- → prot_Q8BJQ9 in the cytosol. prot_Q8BJQ9_exchange, encoded by Csgalnact1.
- → prot_Q8BK30 in the cytosol. prot_Q8BK30_exchange, encoded by Ndufv3.
- → prot_Q8BK63 in the cytosol. prot_Q8BK63_exchange, encoded by Csnk1a1.
- → prot_Q8BKC8 in the cytosol. prot_Q8BKC8_exchange, encoded by Pi4kb.
- → prot_Q8BKD6 in the cytosol. prot_Q8BKD6_exchange, encoded by Rnf144b.
- → prot_Q8BKF1 in the cytosol. prot_Q8BKF1_exchange, encoded by Polrmt.
- → prot_Q8BKG3 in the cytosol. prot_Q8BKG3_exchange, encoded by Ptk7.
- → prot_Q8BKI2 in the cytosol. prot_Q8BKI2_exchange, encoded by Tnrc6b.
- → prot_Q8BKJ9 in the cytosol. prot_Q8BKJ9_exchange, encoded by Sirt7.
- → prot_Q8BKN6 in the cytosol. prot_Q8BKN6_exchange, encoded by Hs3st3a1.
- → prot_Q8BKX6 in the cytosol. prot_Q8BKX6_exchange, encoded by Smg1.
- → prot_Q8BKZ9 in the cytosol. prot_Q8BKZ9_exchange, encoded by Pdhx.
- → prot_Q8BLF2 in the cytosol. prot_Q8BLF2_exchange, encoded by Cdkl3.
- → prot_Q8BLI4 in the cytosol. prot_Q8BLI4_exchange, encoded by Dse.
- → prot_Q8BLN5 in the cytosol. prot_Q8BLN5_exchange, encoded by Lss.
- → prot_Q8BLR9 in the cytosol. prot_Q8BLR9_exchange, encoded by Hif1an.
- → prot_Q8BLU2 in the cytosol. prot_Q8BLU2_exchange, encoded by Mettl21c.
- → prot_Q8BM54 in the cytosol. prot_Q8BM54_exchange, encoded by Mylip.
- → prot_Q8BM88 in the cytosol. prot_Q8BM88_exchange, encoded by Ctso.
- → prot_Q8BMF3 in the cytosol. prot_Q8BMF3_exchange, encoded by Me3.
- → prot_Q8BMF4 in the cytosol. prot_Q8BMF4_exchange, encoded by Dlat.
- → prot_Q8BMG1 in the cytosol. prot_Q8BMG1_exchange, encoded by Atrip.
- → prot_Q8BMJ2 in the cytosol. prot_Q8BMJ2_exchange, encoded by Lars.
- → prot_Q8BMK1 in the cytosol. prot_Q8BMK1_exchange, encoded by Mettl2.
- → prot_Q8BML9 in the cytosol. prot_Q8BML9_exchange, encoded by Qars.
- → prot_Q8BMQ2 in the cytosol. prot_Q8BMQ2_exchange, encoded by Gtf3c4.
- → prot_Q8BMS1 in the cytosol. prot_Q8BMS1_exchange, encoded by Hadha.
- → prot_Q8BMS4 in the cytosol. prot_Q8BMS4_exchange, encoded by Coq3.
- → prot_Q8BMT9 in the cytosol. prot_Q8BMT9_exchange, encoded by Hhat.
- → prot_Q8BN21 in the cytosol. prot_Q8BN21_exchange, encoded by Vrk2.
- → prot_Q8BNJ3 in the cytosol. prot_Q8BNJ3_exchange, encoded by Nmnat2.
- → prot_Q8BP40 in the cytosol. prot_Q8BP40_exchange, encoded by Acp6.
- → prot_Q8BP47 in the cytosol. prot_Q8BP47_exchange, encoded by Nars.
- → prot_Q8BP56 in the cytosol. prot_Q8BP56_exchange, encoded by Pgghg.
- → prot_Q8BPM2 in the cytosol. prot_Q8BPM2_exchange, encoded by Map4k5.
- → prot_Q8BQ33 in the cytosol. prot_Q8BQ33_exchange, encoded by Ticrr.
- → prot_Q8BQ86 in the cytosol. prot_Q8BQ86_exchange, encoded by Chst8.
- → prot_Q8BQC8 in the cytosol. prot_Q8BQC8_exchange, encoded by Rbak.
- → prot_Q8BQQ1 in the cytosol. prot_Q8BQQ1_exchange, encoded by Zdhhc14.
- → prot_Q8BR37 in the cytosol. prot_Q8BR37_exchange, encoded by Nhlrc1.
- → prot_Q8BRB7 in the cytosol. prot_Q8BRB7_exchange, encoded by Kat6b.
- → prot_Q8BRH4 in the cytosol. prot_Q8BRH4_exchange, encoded by Kmt2c.
- → prot_Q8BRK8 in the cytosol. prot_Q8BRK8_exchange, encoded by Prkaa2.
- → prot_Q8BRK9 in the cytosol. prot_Q8BRK9_exchange, encoded by Man2a2.
- → prot_Q8BRX9 in the cytosol. prot_Q8BRX9_exchange, encoded by Marchf3.
- → prot_Q8BSA9 in the cytosol. prot_Q8BSA9_exchange, encoded by Tyw3.
- → prot_Q8BSF4 in the cytosol. prot_Q8BSF4_exchange, encoded by Pisd.
- → prot_Q8BSK8 in the cytosol. prot_Q8BSK8_exchange, encoded by Rps6kb1.
- → prot_Q8BSL4 in the cytosol. prot_Q8BSL4_exchange, encoded by Hs3st5.
- → prot_Q8BSY0 in the cytosol. prot_Q8BSY0_exchange, encoded by Asph.
- → prot_Q8BT14 in the cytosol. prot_Q8BT14_exchange, encoded by Cnot4.
- → prot_Q8BTH8 in the cytosol. prot_Q8BTH8_exchange, encoded by Csnk1g1.
- → prot_Q8BTI9 in the cytosol. prot_Q8BTI9_exchange, encoded by Pik3cb.
- → prot_Q8BTN6 in the cytosol. prot_Q8BTN6_exchange, encoded by Leng9.
- → prot_Q8BTP0 in the cytosol. prot_Q8BTP0_exchange, encoded by Pigz.
- → prot_Q8BTR5 in the cytosol. prot_Q8BTR5_exchange, encoded by Dusp28.
- → prot_Q8BTS4 in the cytosol. prot_Q8BTS4_exchange, encoded by Nup54.
- → prot_Q8BTV1 in the cytosol. prot_Q8BTV1_exchange, encoded by Tusc3.
- → prot_Q8BTW9 in the cytosol. prot_Q8BTW9_exchange, encoded by Pak4.
- → prot_Q8BTY1 in the cytosol. prot_Q8BTY1_exchange, encoded by Kyat1.
- → prot_Q8BTZ7 in the cytosol. prot_Q8BTZ7_exchange, encoded by Gmppb.
- → prot_Q8BU04 in the cytosol. prot_Q8BU04_exchange, encoded by Ubr7.
- → prot_Q8BU27 in the cytosol. prot_Q8BU27_exchange, encoded by Ppm1e.
- → prot_Q8BU30 in the cytosol. prot_Q8BU30_exchange, encoded by Iars.
- → prot_Q8BUB6 in the cytosol. prot_Q8BUB6_exchange, encoded by Ust.
- → prot_Q8BUG2 in the cytosol. prot_Q8BUG2_exchange, encoded by Cndp1.
- → prot_Q8BUM3 in the cytosol. prot_Q8BUM3_exchange, encoded by Ptpn7.
- → prot_Q8BUM9 in the cytosol. prot_Q8BUM9_exchange, encoded by Usp43.
- → prot_Q8BUV3 in the cytosol. prot_Q8BUV3_exchange, encoded by Gphn.
- → prot_Q8BVE8 in the cytosol. prot_Q8BVE8_exchange, encoded by Nsd2.
- → prot_Q8BVG5 in the cytosol. prot_Q8BVG5_exchange, encoded by Galnt14.
- → prot_Q8BVG8 in the cytosol. prot_Q8BVG8_exchange, encoded by Nat14.
- → prot_Q8BVH9 in the cytosol. prot_Q8BVH9_exchange, encoded by Mettl6.
- → prot_Q8BVI4 in the cytosol. prot_Q8BVI4_exchange, encoded by Qdpr.
- → prot_Q8BVP5 in the cytosol. prot_Q8BVP5_exchange, encoded by Csnk1g2.
- → prot_Q8BVU5 in the cytosol. prot_Q8BVU5_exchange, encoded by Nudt9.
- → prot_Q8BVW0 in the cytosol. prot_Q8BVW0_exchange, encoded by Ganc.
- → prot_Q8BW00 in the cytosol. prot_Q8BW00_exchange, encoded by Ptrh1.
- → prot_Q8BW70 in the cytosol. prot_Q8BW70_exchange, encoded by Usp38.
- → prot_Q8BW75 in the cytosol. prot_Q8BW75_exchange, encoded by Maob.
- → prot_Q8BW96 in the cytosol. prot_Q8BW96_exchange, encoded by Camk1d.
- → prot_Q8BWD2 in the cytosol. prot_Q8BWD2_exchange, encoded by Ip6k3.
- → prot_Q8BWD8 in the cytosol. prot_Q8BWD8_exchange, encoded by Cdk19.
- → prot_Q8BWF0 in the cytosol. prot_Q8BWF0_exchange, encoded by Aldh5a1.
- → prot_Q8BWJ3 in the cytosol. prot_Q8BWJ3_exchange, encoded by Phka2.
- → prot_Q8BWM0 in the cytosol. prot_Q8BWM0_exchange, encoded by Ptges2.
- → prot_Q8BWN8 in the cytosol. prot_Q8BWN8_exchange, encoded by Acot4.
- → prot_Q8BWP8 in the cytosol. prot_Q8BWP8_exchange, encoded by B3gnt6.
- → prot_Q8BWQ1 in the cytosol. prot_Q8BWQ1_exchange, encoded by Ugt2a3.
- → prot_Q8BWQ4 in the cytosol. prot_Q8BWQ4_exchange, encoded by Cmtr2.
- → prot_Q8BWR4 in the cytosol. prot_Q8BWR4_exchange, encoded by Usp40.
- → prot_Q8BWT1 in the cytosol. prot_Q8BWT1_exchange, encoded by Acaa2.
- → prot_Q8BWU8 in the cytosol. prot_Q8BWU8_exchange, encoded by Etnppl.
- → prot_Q8BWW9 in the cytosol. prot_Q8BWW9_exchange, encoded by Pkn2.
- → prot_Q8BX05 in the cytosol. prot_Q8BX05_exchange, encoded by Gk5.
- → prot_Q8BX07 in the cytosol. prot_Q8BX07_exchange, encoded by Ctdsp2.
- → prot_Q8BX10 in the cytosol. prot_Q8BX10_exchange, encoded by Pgam5.
- → prot_Q8BX37 in the cytosol. prot_Q8BX37_exchange, encoded by Acp7.
- → prot_Q8BX80 in the cytosol. prot_Q8BX80_exchange, encoded by Engase.
- → prot_Q8BXA7 in the cytosol. prot_Q8BXA7_exchange, encoded by Phlpp2.
- → prot_Q8BXN7 in the cytosol. prot_Q8BXN7_exchange, encoded by Ppm1k.
- → prot_Q8BXQ2 in the cytosol. prot_Q8BXQ2_exchange, encoded by Pigt.
- → prot_Q8BXZ1 in the cytosol. prot_Q8BXZ1_exchange, encoded by Tmx3.
- → prot_Q8BY71 in the cytosol. prot_Q8BY71_exchange, encoded by Hat1.
- → prot_Q8BY87 in the cytosol. prot_Q8BY87_exchange, encoded by Usp47.
- → prot_Q8BYB9 in the cytosol. prot_Q8BYB9_exchange, encoded by Poglut1.
- → prot_Q8BYC6 in the cytosol. prot_Q8BYC6_exchange, encoded by Taok3.
- → prot_Q8BYG9 in the cytosol. prot_Q8BYG9_exchange, encoded by Epha10.
- → prot_Q8BYH3 in the cytosol. prot_Q8BYH3_exchange, encoded by Trmt13.
- → prot_Q8BYH8 in the cytosol. prot_Q8BYH8_exchange, encoded by Chd9.
- → prot_Q8BYI6 in the cytosol. prot_Q8BYI6_exchange, encoded by Lpcat2.
- → prot_Q8BYK4 in the cytosol. prot_Q8BYK4_exchange, encoded by Rdh12.
- → prot_Q8BYN3 in the cytosol. prot_Q8BYN3_exchange, encoded by Itpk1.
- → prot_Q8BYR1 in the cytosol. prot_Q8BYR1_exchange, encoded by Lcmt2.
- → prot_Q8BYR2 in the cytosol. prot_Q8BYR2_exchange, encoded by Lats1.
- → prot_Q8BZ03 in the cytosol. prot_Q8BZ03_exchange, encoded by Prkd2.
- → prot_Q8BZ20 in the cytosol. prot_Q8BZ20_exchange, encoded by Parp12.
- → prot_Q8BZ21 in the cytosol. prot_Q8BZ21_exchange, encoded by Kat6a.
- → prot_Q8BZ98 in the cytosol. prot_Q8BZ98_exchange, encoded by Dnm3.
- → prot_Q8BZA9 in the cytosol. prot_Q8BZA9_exchange, encoded by Tigar.
- → prot_Q8BZB2 in the cytosol. prot_Q8BZB2_exchange, encoded by Ppcdc.
- → prot_Q8BZF8 in the cytosol. prot_Q8BZF8_exchange, encoded by Pgm5.
- → prot_Q8BZH1 in the cytosol. prot_Q8BZH1_exchange, encoded by Tgm4.
- → prot_Q8BZL1 in the cytosol. prot_Q8BZL1_exchange, encoded by Neu4.
- → prot_Q8BZN4 in the cytosol. prot_Q8BZN4_exchange, encoded by Nuak2.
- → prot_Q8BZT2 in the cytosol. prot_Q8BZT2_exchange, encoded by Sh3rf2.
- → prot_Q8BZT7 in the cytosol. prot_Q8BZT7_exchange, encoded by Pla2g3.
- → prot_Q8BZZ3 in the cytosol. prot_Q8BZZ3_exchange, encoded by Wwp1.
- → prot_Q8C015 in the cytosol. prot_Q8C015_exchange, encoded by Pak5.
- → prot_Q8C025 in the cytosol. prot_Q8C025_exchange, encoded by Chpt1.
- → prot_Q8C050 in the cytosol. prot_Q8C050_exchange, encoded by Rps6ka5.
- → prot_Q8C078 in the cytosol. prot_Q8C078_exchange, encoded by Camkk2.
- → prot_Q8C0C7 in the cytosol. prot_Q8C0C7_exchange, encoded by Farsa.
- → prot_Q8C0D5 in the cytosol. prot_Q8C0D5_exchange, encoded by Efl1.
- → prot_Q8C0I1 in the cytosol. prot_Q8C0I1_exchange, encoded by Agps.
- → prot_Q8C0L9 in the cytosol. prot_Q8C0L9_exchange, encoded by Gpcpd1.
- → prot_Q8C0M9 in the cytosol. prot_Q8C0M9_exchange, encoded by Asrgl1.
- → prot_Q8C0N2 in the cytosol. prot_Q8C0N2_exchange, encoded by Gpat3.
- → prot_Q8C0P0 in the cytosol. prot_Q8C0P0_exchange, encoded by Mastl.
- → prot_Q8C0Q4 in the cytosol. prot_Q8C0Q4_exchange, encoded by Nek11.
- → prot_Q8C0R0 in the cytosol. prot_Q8C0R0_exchange, encoded by Usp37.
- → prot_Q8C0T9 in the cytosol. prot_Q8C0T9_exchange, encoded by Adcy10.
- → prot_Q8C0V0 in the cytosol. prot_Q8C0V0_exchange, encoded by Tlk1.
- → prot_Q8C102 in the cytosol. prot_Q8C102_exchange, encoded by Galnt5.
- → prot_Q8C120 in the cytosol. prot_Q8C120_exchange, encoded by Sh3rf3.
- → prot_Q8C172 in the cytosol. prot_Q8C172_exchange, encoded by Cers6.
- → prot_Q8C196 in the cytosol. prot_Q8C196_exchange, encoded by Cps1.
- → prot_Q8C1A3 in the cytosol. prot_Q8C1A3_exchange, encoded by Mtrr.
- → prot_Q8C1A5 in the cytosol. prot_Q8C1A5_exchange, encoded by Thop1.
- → prot_Q8C1B2 in the cytosol. prot_Q8C1B2_exchange, encoded by Tiparp.
- → prot_Q8C1F4 in the cytosol. prot_Q8C1F4_exchange, encoded by Csgalnact2.
- → prot_Q8C1Z8 in the cytosol. prot_Q8C1Z8_exchange, encoded by Trmt10a.
- → prot_Q8C255 in the cytosol. prot_Q8C255_exchange, encoded by Dpep2.
- → prot_Q8C267 in the cytosol. prot_Q8C267_exchange, encoded by Setdb2.
- → prot_Q8C2R7 in the cytosol. prot_Q8C2R7_exchange, encoded by Pigm.
- → prot_Q8C2S0 in the cytosol. prot_Q8C2S0_exchange, encoded by Usp44.
- → prot_Q8C2S7 in the cytosol. prot_Q8C2S7_exchange, encoded by Amigo3.
- → prot_Q8C398 in the cytosol. prot_Q8C398_exchange, encoded by Pigw.
- → prot_Q8C3P7 in the cytosol. prot_Q8C3P7_exchange, encoded by Mettl3.
- → prot_Q8C432 in the cytosol. prot_Q8C432_exchange, encoded by Rnf182.
- → prot_Q8C436 in the cytosol. prot_Q8C436_exchange, encoded by Vcpkmt.
- → prot_Q8C4X2 in the cytosol. prot_Q8C4X2_exchange, encoded by Csnk1g3.
- → prot_Q8C570 in the cytosol. prot_Q8C570_exchange, encoded by Rae1.
- → prot_Q8C581 in the cytosol. prot_Q8C581_exchange, encoded by Tmem91.
- → prot_Q8C5H8 in the cytosol. prot_Q8C5H8_exchange, encoded by Nadk2.
- → prot_Q8C5L6 in the cytosol. prot_Q8C5L6_exchange, encoded by Inpp5k.
- → prot_Q8C6G1 in the cytosol. prot_Q8C6G1_exchange, encoded by Cfap410.
- → prot_Q8C6M1 in the cytosol. prot_Q8C6M1_exchange, encoded by Usp20.
- → prot_Q8C767 in the cytosol. prot_Q8C767_exchange, encoded by Ppp1r3b.
- → prot_Q8C7G5 in the cytosol. prot_Q8C7G5_exchange, encoded by Apoa5.
- → prot_Q8C7H1 in the cytosol. prot_Q8C7H1_exchange, encoded by Mmaa.
- → prot_Q8C7R4 in the cytosol. prot_Q8C7R4_exchange, encoded by Uba6.
- → prot_Q8C7U7 in the cytosol. prot_Q8C7U7_exchange, encoded by Galnt6.
- → prot_Q8C863 in the cytosol. prot_Q8C863_exchange, encoded by Itch.
- → prot_Q8C878 in the cytosol. prot_Q8C878_exchange, encoded by Uba3.
- → prot_Q8CA95 in the cytosol. prot_Q8CA95_exchange, encoded by Pde10a.
- → prot_Q8CAA7 in the cytosol. prot_Q8CAA7_exchange, encoded by Pgm2l1.
- → prot_Q8CAS9 in the cytosol. prot_Q8CAS9_exchange, encoded by Parp9.
- → prot_Q8CBF3 in the cytosol. prot_Q8CBF3_exchange, encoded by Ephb1.
- → prot_Q8CBH7 in the cytosol. prot_Q8CBH7_exchange, encoded by Marchf11.
- → prot_Q8CBQ5 in the cytosol. prot_Q8CBQ5_exchange, encoded by Pi4k2b.
- → prot_Q8CC86 in the cytosol. prot_Q8CC86_exchange, encoded by Naprt.
- → prot_Q8CCT7 in the cytosol. prot_Q8CCT7_exchange, encoded by Nsun3.
- → prot_Q8CDA1 in the cytosol. prot_Q8CDA1_exchange, encoded by Inpp5f.
- → prot_Q8CDB0 in the cytosol. prot_Q8CDB0_exchange, encoded by Mknk2.
- → prot_Q8CDU6 in the cytosol. prot_Q8CDU6_exchange, encoded by Hectd2.
- → prot_Q8CE08 in the cytosol. prot_Q8CE08_exchange, encoded by Acpp.
- → prot_Q8CE90 in the cytosol. prot_Q8CE90_exchange, encoded by Map2k7.
- → prot_Q8CEC0 in the cytosol. prot_Q8CEC0_exchange, encoded by Nup88.
- → prot_Q8CEC6 in the cytosol. prot_Q8CEC6_exchange, encoded by Ppwd1.
- → prot_Q8CEE6 in the cytosol. prot_Q8CEE6_exchange, encoded by Pask.
- → prot_Q8CEE7 in the cytosol. prot_Q8CEE7_exchange, encoded by Rdh13.
- → prot_Q8CEG8 in the cytosol. prot_Q8CEG8_exchange, encoded by Usp27x.
- → prot_Q8CEQ0 in the cytosol. prot_Q8CEQ0_exchange, encoded by Cdkl1.
- → prot_Q8CES0 in the cytosol. prot_Q8CES0_exchange, encoded by Naa30.
- → prot_Q8CF93 in the cytosol. prot_Q8CF93_exchange, encoded by Galnt13.
- → prot_Q8CFA1 in the cytosol. prot_Q8CFA1_exchange, encoded by Irak2.
- → prot_Q8CFA2 in the cytosol. prot_Q8CFA2_exchange, encoded by Amt.
- → prot_Q8CFE6 in the cytosol. prot_Q8CFE6_exchange, encoded by Sat2.
- → prot_Q8CFF0 in the cytosol. prot_Q8CFF0_exchange, encoded by Parp11.
- → prot_Q8CFH6 in the cytosol. prot_Q8CFH6_exchange, encoded by Sik2.
- → prot_Q8CFI0 in the cytosol. prot_Q8CFI0_exchange, encoded by Nedd4l.
- → prot_Q8CFI2 in the cytosol. prot_Q8CFI2_exchange, encoded by Cdc34.
- → prot_Q8CFI7 in the cytosol. prot_Q8CFI7_exchange, encoded by Polr2b.
- → prot_Q8CFT2 in the cytosol. prot_Q8CFT2_exchange, encoded by Setd1b.
- → prot_Q8CFV9 in the cytosol. prot_Q8CFV9_exchange, encoded by Rfk.
- → prot_Q8CFX1 in the cytosol. prot_Q8CFX1_exchange, encoded by H6pd.
- → prot_Q8CFY5 in the cytosol. prot_Q8CFY5_exchange, encoded by Cox10.
- → prot_Q8CG03 in the cytosol. prot_Q8CG03_exchange, encoded by Pde5a.
- → prot_Q8CG76 in the cytosol. prot_Q8CG76_exchange, encoded by Akr7a5.
- → prot_Q8CGA0 in the cytosol. prot_Q8CGA0_exchange, encoded by Ppm1f.
- → prot_Q8CGB6 in the cytosol. prot_Q8CGB6_exchange, encoded by Tns2.
- → prot_Q8CGC7 in the cytosol. prot_Q8CGC7_exchange, encoded by Eprs.
- → prot_Q8CGN5 in the cytosol. prot_Q8CGN5_exchange, encoded by Plin1.
- → prot_Q8CGR7 in the cytosol. prot_Q8CGR7_exchange, encoded by Upp2.
- → prot_Q8CGS6 in the cytosol. prot_Q8CGS6_exchange, encoded by Polq.
- → prot_Q8CGV2 in the cytosol. prot_Q8CGV2_exchange, encoded by Tph2.
- → prot_Q8CGY8 in the cytosol. prot_Q8CGY8_exchange, encoded by Ogt.
- → prot_Q8CH72 in the cytosol. prot_Q8CH72_exchange, encoded by Trim32.
- → prot_Q8CHC4 in the cytosol. prot_Q8CHC4_exchange, encoded by Synj1.
- → prot_Q8CHE4 in the cytosol. prot_Q8CHE4_exchange, encoded by Phlpp1.
- → prot_Q8CHK3 in the cytosol. prot_Q8CHK3_exchange, encoded by Mboat7.
- → prot_Q8CHK4 in the cytosol. prot_Q8CHK4_exchange, encoded by Kat5.
- → prot_Q8CHP8 in the cytosol. prot_Q8CHP8_exchange, encoded by Pgp.
- → prot_Q8CHR6 in the cytosol. prot_Q8CHR6_exchange, encoded by Dpyd.
- → prot_Q8CHT0 in the cytosol. prot_Q8CHT0_exchange, encoded by Aldh4a1.
- → prot_Q8CI15 in the cytosol. prot_Q8CI15_exchange, encoded by Sphk1.
- → prot_Q8CI85 in the cytosol. prot_Q8CI85_exchange, encoded by Car12.
- → prot_Q8CI94 in the cytosol. prot_Q8CI94_exchange, encoded by Pygb.
- → prot_Q8CIB9 in the cytosol. prot_Q8CIB9_exchange, encoded by Esco2.
- → prot_Q8CIC2 in the cytosol. prot_Q8CIC2_exchange, encoded by Nupl2.
- → prot_Q8CIE4 in the cytosol. prot_Q8CIE4_exchange, encoded by Parp10.
- → prot_Q8CIF4 in the cytosol. prot_Q8CIF4_exchange, encoded by Btd.
- → prot_Q8CIG8 in the cytosol. prot_Q8CIG8_exchange, encoded by Prmt5.
- → prot_Q8CIH5 in the cytosol. prot_Q8CIH5_exchange, encoded by Plcg2.
- → prot_Q8CIK8 in the cytosol. prot_Q8CIK8_exchange, encoded by Rfwd3.
- → prot_Q8CIN4 in the cytosol. prot_Q8CIN4_exchange, encoded by Pak2.
- → prot_Q8CIP4 in the cytosol. prot_Q8CIP4_exchange, encoded by Mark4.
- → prot_Q8CIR4 in the cytosol. prot_Q8CIR4_exchange, encoded by Trpm6.
- → prot_Q8CIX8 in the cytosol. prot_Q8CIX8_exchange, encoded by Lgsn.
- → prot_Q8CJF7 in the cytosol. prot_Q8CJF7_exchange, encoded by Ahctf1.
- → prot_Q8JZK9 in the cytosol. prot_Q8JZK9_exchange, encoded by Hmgcs1.
- → prot_Q8JZL3 in the cytosol. prot_Q8JZL3_exchange, encoded by Thtpa.
- → prot_Q8JZM0 in the cytosol. prot_Q8JZM0_exchange, encoded by Tfb1m.
- → prot_Q8JZN5 in the cytosol. prot_Q8JZN5_exchange, encoded by Acad9.
- → prot_Q8JZQ5 in the cytosol. prot_Q8JZQ5_exchange, encoded by Aoc1.
- → prot_Q8JZR0 in the cytosol. prot_Q8JZR0_exchange, encoded by Acsl5.
- → prot_Q8JZS7 in the cytosol. prot_Q8JZS7_exchange, encoded by Hmgcll1.
- → prot_Q8JZV7 in the cytosol. prot_Q8JZV7_exchange, encoded by Amdhd2.
- → prot_Q8JZV9 in the cytosol. prot_Q8JZV9_exchange, encoded by Bdh2.
- → prot_Q8JZZ0 in the cytosol. prot_Q8JZZ0_exchange, encoded by Ugt3a2.
- → prot_Q8K009 in the cytosol. prot_Q8K009_exchange, encoded by Aldh1l2.
- → prot_Q8K010 in the cytosol. prot_Q8K010_exchange, encoded by Oplah.
- → prot_Q8K045 in the cytosol. prot_Q8K045_exchange, encoded by Pkn3.
- → prot_Q8K093 in the cytosol. prot_Q8K093_exchange, encoded by Trhde.
- → prot_Q8K0C4 in the cytosol. prot_Q8K0C4_exchange, encoded by Cyp51.
- → prot_Q8K0C9 in the cytosol. prot_Q8K0C9_exchange, encoded by Gmds.
- → prot_Q8K0D0 in the cytosol. prot_Q8K0D0_exchange, encoded by Cdk17.
- → prot_Q8K0D5 in the cytosol. prot_Q8K0D5_exchange, encoded by Gfm1.
- → prot_Q8K0J2 in the cytosol. prot_Q8K0J2_exchange, encoded by B3gnt7.
- → prot_Q8K0L2 in the cytosol. prot_Q8K0L2_exchange, encoded by Entpd8.
- → prot_Q8K0L3 in the cytosol. prot_Q8K0L3_exchange, encoded by Acsm2.
- → prot_Q8K157 in the cytosol. prot_Q8K157_exchange, encoded by Galm.
- → prot_Q8K183 in the cytosol. prot_Q8K183_exchange, encoded by Pdxk.
- → prot_Q8K1A0 in the cytosol. prot_Q8K1A0_exchange, encoded by Mettl5.
- → prot_Q8K1B9 in the cytosol. prot_Q8K1B9_exchange, encoded by Galnt18.
- → prot_Q8K1J6 in the cytosol. prot_Q8K1J6_exchange, encoded by Trnt1.
- → prot_Q8K1M6 in the cytosol. prot_Q8K1M6_exchange, encoded by Dnm1l.
- → prot_Q8K1N1 in the cytosol. prot_Q8K1N1_exchange, encoded by Pnpla8.
- → prot_Q8K1R7 in the cytosol. prot_Q8K1R7_exchange, encoded by Nek9.
- → prot_Q8K1Y2 in the cytosol. prot_Q8K1Y2_exchange, encoded by Prkd3.
- → prot_Q8K202 in the cytosol. prot_Q8K202_exchange, encoded by Polr1e.
- → prot_Q8K224 in the cytosol. prot_Q8K224_exchange, encoded by Nat10.
- → prot_Q8K274 in the cytosol. prot_Q8K274_exchange, encoded by Fn3krp.
- → prot_Q8K296 in the cytosol. prot_Q8K296_exchange, encoded by Mtmr3.
- → prot_Q8K297 in the cytosol. prot_Q8K297_exchange, encoded by Colgalt1.
- → prot_Q8K2B3 in the cytosol. prot_Q8K2B3_exchange, encoded by Sdha.
- → prot_Q8K2C6 in the cytosol. prot_Q8K2C6_exchange, encoded by Sirt5.
- → prot_Q8K2C8 in the cytosol. prot_Q8K2C8_exchange, encoded by Gpat4.
- → prot_Q8K2C9 in the cytosol. prot_Q8K2C9_exchange, encoded by Hacd3.
- → prot_Q8K2D6 in the cytosol. prot_Q8K2D6_exchange, encoded by Dctd.
- → prot_Q8K2I1 in the cytosol. prot_Q8K2I1_exchange, encoded by Fntb.
- → prot_Q8K2I3 in the cytosol. prot_Q8K2I3_exchange, encoded by Fmo2.
- → prot_Q8K2I4 in the cytosol. prot_Q8K2I4_exchange, encoded by Manba.
- → prot_Q8K2J0 in the cytosol. prot_Q8K2J0_exchange, encoded by Plcd3.
- → prot_Q8K2P7 in the cytosol. prot_Q8K2P7_exchange, encoded by Nat2.
- → prot_Q8K2Q2 in the cytosol. prot_Q8K2Q2_exchange, encoded by Gsto2.
- → prot_Q8K2Z8 in the cytosol. prot_Q8K2Z8_exchange, encoded by Ube2q2.
- → prot_Q8K330 in the cytosol. prot_Q8K330_exchange, encoded by Ssh3.
- → prot_Q8K337 in the cytosol. prot_Q8K337_exchange, encoded by Inpp5b.
- → prot_Q8K348 in the cytosol. prot_Q8K348_exchange, encoded by Acvr1c.
- → prot_Q8K354 in the cytosol. prot_Q8K354_exchange, encoded by Cbr3.
- → prot_Q8K358 in the cytosol. prot_Q8K358_exchange, encoded by Pigu.
- → prot_Q8K370 in the cytosol. prot_Q8K370_exchange, encoded by Acad10.
- → prot_Q8K387 in the cytosol. prot_Q8K387_exchange, encoded by Usp45.
- → prot_Q8K394 in the cytosol. prot_Q8K394_exchange, encoded by Plcl2.
- → prot_Q8K3A9 in the cytosol. prot_Q8K3A9_exchange, encoded by Mepce.
- → prot_Q8K3F7 in the cytosol. prot_Q8K3F7_exchange, encoded by Tdh.
- → prot_Q8K3G5 in the cytosol. prot_Q8K3G5_exchange, encoded by Vrk3.
- → prot_Q8K3H5 in the cytosol. prot_Q8K3H5_exchange, encoded by Myo3a.
- → prot_Q8K3J1 in the cytosol. prot_Q8K3J1_exchange, encoded by Ndufs8.
- → prot_Q8K3K7 in the cytosol. prot_Q8K3K7_exchange, encoded by Agpat2.
- → prot_Q8K3P0 in the cytosol. prot_Q8K3P0_exchange, encoded by Sdr9c7.
- → prot_Q8K3R3 in the cytosol. prot_Q8K3R3_exchange, encoded by Plcd4.
- → prot_Q8K3V4 in the cytosol. prot_Q8K3V4_exchange, encoded by Padi6.
- → prot_Q8K3W0 in the cytosol. prot_Q8K3W0_exchange, encoded by Babam2.
- → prot_Q8K3Z9 in the cytosol. prot_Q8K3Z9_exchange, encoded by Pom121.
- → prot_Q8K409 in the cytosol. prot_Q8K409_exchange, encoded by Polb.
- → prot_Q8K440 in the cytosol. prot_Q8K440_exchange, encoded by Abca8b.
- → prot_Q8K4B2 in the cytosol. prot_Q8K4B2_exchange, encoded by Irak3.
- → prot_Q8K4D7 in the cytosol. prot_Q8K4D7_exchange, encoded by Plcz1.
- → prot_Q8K4F6 in the cytosol. prot_Q8K4F6_exchange, encoded by Nsun5.
- → prot_Q8K4H1 in the cytosol. prot_Q8K4H1_exchange, encoded by Afmid.
- → prot_Q8K4K2 in the cytosol. prot_Q8K4K2_exchange, encoded by Trib3.
- → prot_Q8K4K6 in the cytosol. prot_Q8K4K6_exchange, encoded by Pank1.
- → prot_Q8K4P8 in the cytosol. prot_Q8K4P8_exchange, encoded by Hecw1.
- → prot_Q8K4Q7 in the cytosol. prot_Q8K4Q7_exchange, encoded by Cerk.
- → prot_Q8K4S1 in the cytosol. prot_Q8K4S1_exchange, encoded by Plce1.
- → prot_Q8K4T5 in the cytosol. prot_Q8K4T5_exchange, encoded by Dusp19.
- → prot_Q8K4X7 in the cytosol. prot_Q8K4X7_exchange, encoded by Agpat4.
- → prot_Q8K592 in the cytosol. prot_Q8K592_exchange, encoded by Amhr2.
- → prot_Q8QZR1 in the cytosol. prot_Q8QZR1_exchange, encoded by Tat.
- → prot_Q8QZR5 in the cytosol. prot_Q8QZR5_exchange, encoded by Gpt.
- → prot_Q8QZS1 in the cytosol. prot_Q8QZS1_exchange, encoded by Hibch.
- → prot_Q8QZT1 in the cytosol. prot_Q8QZT1_exchange, encoded by Acat1.
- → prot_Q8QZV4 in the cytosol. prot_Q8QZV4_exchange, encoded by Stk32c.
- → prot_Q8QZX0 in the cytosol. prot_Q8QZX0_exchange, encoded by Sbk1.
- → prot_Q8QZY2 in the cytosol. prot_Q8QZY2_exchange, encoded by Glyctk.
- → prot_Q8R000 in the cytosol. prot_Q8R000_exchange, encoded by Slc51a.
- → prot_Q8R035 in the cytosol. prot_Q8R035_exchange, encoded by Mrpl58.
- → prot_Q8R059 in the cytosol. prot_Q8R059_exchange, encoded by Gale.
- → prot_Q8R071 in the cytosol. prot_Q8R071_exchange, encoded by Itpka.
- → prot_Q8R086 in the cytosol. prot_Q8R086_exchange, encoded by Suox.
- → prot_Q8R087 in the cytosol. prot_Q8R087_exchange, encoded by B4galt7.
- → prot_Q8R0C0 in the cytosol. prot_Q8R0C0_exchange, encoded by Polr3gl.
- → prot_Q8R0F6 in the cytosol. prot_Q8R0F6_exchange, encoded by Ilkap.
- → prot_Q8R0G9 in the cytosol. prot_Q8R0G9_exchange, encoded by Nup133.
- → prot_Q8R0I0 in the cytosol. prot_Q8R0I0_exchange, encoded by Ace2.
- → prot_Q8R0N6 in the cytosol. prot_Q8R0N6_exchange, encoded by Adhfe1.
- → prot_Q8R0N9 in the cytosol. prot_Q8R0N9_exchange, encoded by Zdhhc1.
- → prot_Q8R0V5 in the cytosol. prot_Q8R0V5_exchange, encoded by Ido2.
- → prot_Q8R0X7 in the cytosol. prot_Q8R0X7_exchange, encoded by Sgpl1.
- → prot_Q8R0Y6 in the cytosol. prot_Q8R0Y6_exchange, encoded by Aldh1l1.
- → prot_Q8R104 in the cytosol. prot_Q8R104_exchange, encoded by Sirt3.
- → prot_Q8R123 in the cytosol. prot_Q8R123_exchange, encoded by Flad1.
- → prot_Q8R127 in the cytosol. prot_Q8R127_exchange, encoded by Sccpdh.
- → prot_Q8R173 in the cytosol. prot_Q8R173_exchange, encoded by Zdhhc3.
- → prot_Q8R197 in the cytosol. prot_Q8R197_exchange, encoded by Olah.
- → prot_Q8R1C6 in the cytosol. prot_Q8R1C6_exchange, encoded by Mettl22.
- → prot_Q8R1F5 in the cytosol. prot_Q8R1F5_exchange, encoded by Hyi.
- → prot_Q8R1I1 in the cytosol. prot_Q8R1I1_exchange, encoded by Uqcr10.
- → prot_Q8R1K1 in the cytosol. prot_Q8R1K1_exchange, encoded by Ubac2.
- → prot_Q8R1K4 in the cytosol. prot_Q8R1K4_exchange, encoded by Phykpl.
- → prot_Q8R1Q9 in the cytosol. prot_Q8R1Q9_exchange, encoded by Rbks.
- → prot_Q8R1S0 in the cytosol. prot_Q8R1S0_exchange, encoded by Coq6.
- → prot_Q8R238 in the cytosol. prot_Q8R238_exchange, encoded by Sds.
- → prot_Q8R2F2 in the cytosol. prot_Q8R2F2_exchange, encoded by Degs2.
- → prot_Q8R2G4 in the cytosol. prot_Q8R2G4_exchange, encoded by Art3.
- → prot_Q8R2H9 in the cytosol. prot_Q8R2H9_exchange, encoded by Phospho1.
- → prot_Q8R2Q4 in the cytosol. prot_Q8R2Q4_exchange, encoded by Gfm2.
- → prot_Q8R2R1 in the cytosol. prot_Q8R2R1_exchange, encoded by Pomt1.
- → prot_Q8R2U0 in the cytosol. prot_Q8R2U0_exchange, encoded by Seh1l.
- → prot_Q8R2U6 in the cytosol. prot_Q8R2U6_exchange, encoded by Nudt4.
- → prot_Q8R2W9 in the cytosol. prot_Q8R2W9_exchange, encoded by Pank3.
- → prot_Q8R2Y0 in the cytosol. prot_Q8R2Y0_exchange, encoded by Abhd6.
- → prot_Q8R2Y3 in the cytosol. prot_Q8R2Y3_exchange, encoded by Dolk.
- → prot_Q8R2Y8 in the cytosol. prot_Q8R2Y8_exchange, encoded by Ptrh2.
- → prot_Q8R322 in the cytosol. prot_Q8R322_exchange, encoded by Gle1.
- → prot_Q8R332 in the cytosol. prot_Q8R332_exchange, encoded by Nupl1.
- → prot_Q8R3B1 in the cytosol. prot_Q8R3B1_exchange, encoded by Plcd1.
- → prot_Q8R3F5 in the cytosol. prot_Q8R3F5_exchange, encoded by Mcat.
- → prot_Q8R3F9 in the cytosol. prot_Q8R3F9_exchange, encoded by Tut1.